# De Novo Triacylglycerol Biosynthesis TG(21:0/10:0/12:0) (SMP0026347, PW027222)

Organism: Homo sapiens
Category: Metabolite Pathway / Metabolic

## Summary
A triglyceride (TG, triacylglycerol, TAG, or triacylglyceride) is an ester derived from glycerol and three fatty acids. Triglycerides are the main constituents of body fat in humans and other animals, as well as vegetable fat. They are also present in the blood to enable the bidirectional transference of adipose fat and blood glucose from the liver, and are a major component of human skin oils. (Wikipedia) De novo biosynthesis of triglycerides is also known as the phosphatidic acid pathway, and it is mainly associated with the liver and adipose tissue. All membrane-localized enzymes are coloured dark green in the image. First, dihydroxyacetone phosphate (or glycerone phosphate) from glycolysis is used by the cytosolic enzyme glycerol-3-phosphate dehydrogenase [NAD(+)] to synthesize sn-glycerol 3-phosphate. Second, the mitochondrial outer membrane enzyme glycerol-3-phosphate acyltransferase esterifies an acyl-group to the sn-1 position of sn-glycerol 3-phosphate to form 1-acyl-sn-glycerol 3-phosphate (lysophosphatidic acid or LPA). The next three steps are localized to the endoplasmic reticulum membrane. The enzyme 1-acyl-sn-glycerol-3-phosphate acyltransferase converts LPA into phosphatidic acid (1,2-diacyl-sn-glycerol 3-phosphate) by esterifying an acyl-group to the sn-2 position of the glycerol backbone. Next, magnesium-dependent phosphatidate phosphatase catalyzes the conversion of phosphatidic acid into diacylglycerol. Last, the enzyme diacylglycerol O-acyltransferase synthesizes triacylglycerol from diacylglycerol and a fatty acyl-CoA.

## Proteins
Glycerol-3-phosphate acyltransferase 1, mitochondrial (GPAM, Q9HCL2); Glycerol-3-phosphate dehydrogenase [NAD(+)], cytoplasmic (GPD1, P21695); 1-acyl-sn-glycerol-3-phosphate acyltransferase alpha (AGPAT1, Q99943); Diacylglycerol O-acyltransferase 1 (DGAT1, O75907); Phosphatidate phosphatase LPIN1 (LPIN1, Q14693)

## Metabolites
Coenzyme A; DG(21:0/10:0/0:0); Decanoyl-CoA; Dihydroxyacetone phosphate; Glycerol 3-phosphate; Heneicosanoyl-CoA; Hydrogen Ion; LPA(21:0/0:0); Lauroyl-CoA; NAD; NADH; PA(21:0/10:0); Phosphate; TG(21:0/10:0/12:0); Water

## Steps
1. NADH + Dihydroxyacetone phosphate + Hydrogen Ion => NAD + Glycerol 3-phosphate; catalysed by Glycerol-3-phosphate dehydrogenase [NAD(+)], cytoplasmic (GPD1)
2. Heneicosanoyl-CoA + Glycerol 3-phosphate => Coenzyme A + LPA(21:0/0:0); catalysed by Glycerol-3-phosphate acyltransferase 1, mitochondrial (GPAM)
3. LPA(21:0/0:0) + Decanoyl-CoA => Coenzyme A + PA(21:0/10:0); catalysed by 1-acyl-sn-glycerol-3-phosphate acyltransferase alpha (AGPAT1)
4. Water + PA(21:0/10:0) => DG(21:0/10:0/0:0) + Phosphate; catalysed by Phosphatidate phosphatase LPIN1 (LPIN1)
5. DG(21:0/10:0/0:0) + Lauroyl-CoA => Coenzyme A + TG(21:0/10:0/12:0); catalysed by Diacylglycerol O-acyltransferase 1 (DGAT1)

## Linked pathways
Glycolysis via Dihydroxyacetone phosphate

## References
PMID 18238778, PMID 21873652, PMID 16214399, PMID 8944226, PMID 24549054, PMID 7772607, PMID 14702039, PMID 17974005